Metabolic pathways - Streptomyces violascens (part 2 of 9)
KEGG pathway svio01100
Organism: Streptomyces violascens (Prokaryotes > Bacteria > Actinomycetota > Streptomyces)
Projected from a reference pathway through KEGG orthologs, so not all of it need apply to this organism.

Methionine biosynthesis, aspartate => homoserine => methionine (module M00017, complete in this genome)
Step 3: L-Aspartate 4-semialdehyde <=> L-Homoserine. L-Homoserine + NAD+ <=> L-Aspartate 4-semialdehyde + NADH + H+ (R01773, EC 1.1.1.3). Catalysed by homoserine dehydrogenase: HWN34_08075. Alternatively: L-Homoserine + NADP+ <=> L-Aspartate 4-semialdehyde + NADPH + H+ (R01775, EC 1.1.1.3). Catalysed by homoserine dehydrogenase: HWN34_08075.
Step 4: L-Homoserine <=> O-Succinyl-L-homoserine. Succinyl-CoA + L-Homoserine <=> CoA + O-Succinyl-L-homoserine (R01777, EC 2.3.1.46). Catalysed by homoserine O-acetyltransferase/O-succinyltransferase: HWN34_05005.
Step 5: O-Succinyl-L-homoserine <=> L-Cystathionine. O-Succinyl-L-homoserine + L-Cysteine <=> L-Cystathionine + Succinate (R03260, EC 2.5.1.48). Catalysed by cystathionine gamma-synthase: HWN34_20400.
Step 6: From the product of step 3: L-Homoserine <=> O-Phospho-L-homoserine. ATP + L-Homoserine <=> ADP + O-Phospho-L-homoserine (R01771, EC 2.7.1.39). Catalysed by homoserine kinase: HWN34_08065.
Step 7: O-Phospho-L-homoserine <=> L-Cystathionine. Reaction R13363. No gene is listed for this step.
Step 8: L-Cystathionine <=> L-Homocysteine. L-Cystathionine + H2O <=> L-Homocysteine + Ammonia + Pyruvate (R01286, EC 4.4.1.13). Catalysed by cysteine-S-conjugate beta-lyase: HWN34_16355.
Step 9: L-Homocysteine <=> L-Methionine. 5-Methyltetrahydrofolate + L-Homocysteine <=> Tetrahydrofolate + L-Methionine (R00946, EC 2.1.1.13). Catalysed by 5-methyltetrahydrofolate--homocysteine methyltransferase: metH (HWN34_26120). Alternatively: 5-Methyltetrahydropteroyltri-L-glutamate + L-Homocysteine <=> Tetrahydropteroyltri-L-glutamate + L-Methionine (R04405, EC 2.1.1.14). Catalysed by 5-methyltetrahydropteroyltriglutamate--homocysteine methyltransferase: metE (HWN34_05090).

Cobalamin biosynthesis, cobyrinate a,c-diamide => cobalamin (module M00122, complete in this genome)
Step 1: Cob(II)yrinate a,c diamide <=> Adenosyl cobyrinate a,c diamide. 2 ATP + 2 Cob(II)yrinate a,c diamide + [Reduced NADPH---hemoprotein reductase] <=> 2 Triphosphate + 2 Adenosyl cobyrinate a,c diamide + [Oxidized NADPH---hemoprotein reductase] (R12184, EC 2.5.1.17). Catalysed by cob(I)alamin adenosyltransferase: HWN34_07945; cob(I)alamin adenosyltransferase: cobO (HWN34_25095).
Step 2: Adenosyl cobyrinate a,c diamide <=> Adenosyl cobyrinate hexaamide. Adenosyl cobyrinate a,c diamide + 4 L-Glutamine + 4 ATP + 4 H2O <=> Adenosyl cobyrinate hexaamide + 4 L-Glutamate + 4 Orthophosphate + 4 ADP (R05225, EC 6.3.5.10). Catalysed by adenosylcobyric acid synthase: HWN34_25105.
Step 3: Adenosyl cobyrinate hexaamide <=> Adenosyl cobinamide. ATP + Adenosyl cobyrinate hexaamide + (R)-1-Aminopropan-2-ol <=> ADP + Orthophosphate + Adenosyl cobinamide (R07302, EC 6.3.1.10). Catalysed by adenosylcobinamide-phosphate synthase: HWN34_25110.
Step 4: Adenosyl cobinamide <=> Adenosyl cobinamide phosphate. Adenosyl cobinamide + ATP <=> Adenosyl cobinamide phosphate + ADP (R05221, EC 2.7.1.156). Catalysed by adenosylcobinamide kinase / adenosylcobinamide-phosphate guanylyltransferase: HWN34_23785. Alternatively: Adenosyl cobinamide + GTP <=> Adenosyl cobinamide phosphate + GDP (R06558, EC 2.7.1.156). Catalysed by adenosylcobinamide kinase / adenosylcobinamide-phosphate guanylyltransferase: HWN34_23785.
Alternative to steps 3-4: Adenosyl cobyrinate hexaamide <=> Adenosyl cobinamide phosphate. Adenosyl cobyrinate hexaamide + D-1-Aminopropan-2-ol O-phosphate + ATP <=> Adenosyl cobinamide phosphate + ADP + Orthophosphate (R06529, EC 6.3.1.10). Catalysed by adenosylcobinamide-phosphate synthase: HWN34_25110.
Step 5: Adenosyl cobinamide phosphate <=> Adenosine-GDP-cobinamide. Adenosyl cobinamide phosphate + GTP <=> Adenosine-GDP-cobinamide + Diphosphate (R05222, EC 2.7.7.62). Catalysed by adenosylcobinamide kinase / adenosylcobinamide-phosphate guanylyltransferase: HWN34_23785.
Step 6: New starting compound: Dimethylbenzimidazole <=> N1-(5-Phospho-alpha-D-ribosyl)-5,6-dimethylbenzimidazole. Nicotinate D-ribonucleotide + Dimethylbenzimidazole <=> Nicotinate + N1-(5-Phospho-alpha-D-ribosyl)-5,6-dimethylbenzimidazole + H+ (R04148, EC 2.4.2.21). Catalysed by nicotinate-nucleotide--dimethylbenzimidazole phosphoribosyltransferase: cobT (HWN34_23775), cobT (HWN34_26735).
Step 7: N1-(5-Phospho-alpha-D-ribosyl)-5,6-dimethylbenzimidazole <=> alpha-Ribazole. N1-(5-Phospho-alpha-D-ribosyl)-5,6-dimethylbenzimidazole + H2O <=> alpha-Ribazole + Orthophosphate (R04594, EC 3.1.3.73). Catalysed by ribonuclease H / adenosylcobalamin/alpha-ribazole phosphatase: HWN34_23160.
Step 8: Adenosine-GDP-cobinamide + alpha-Ribazole <=> Cobamide coenzyme. Cobamide coenzyme + GMP <=> Adenosine-GDP-cobinamide + alpha-Ribazole (R05223, EC 2.7.8.26). Catalysed by adenosylcobinamide-GDP ribazoletransferase: HWN34_23765.

Gluconeogenesis, oxaloacetate => fructose-6P (module M00003, complete in this genome)
Step 1: Oxaloacetate <=> Phosphoenolpyruvate. GTP + Oxaloacetate <=> GDP + Phosphoenolpyruvate + CO2 (R00431, EC 4.1.1.32). Catalysed by phosphoenolpyruvate carboxykinase (GTP): HWN34_20525. Alternatively: ITP + Oxaloacetate <=> IDP + Phosphoenolpyruvate + CO2 (R00726, EC 4.1.1.32). Catalysed by phosphoenolpyruvate carboxykinase (GTP): HWN34_20525.
Step 2: Phosphoenolpyruvate <=> 2-Phospho-D-glycerate. Reaction R00658 (eno), as in step 9 of module M00001.
Step 3: 2-Phospho-D-glycerate <=> 3-Phospho-D-glycerate. Reaction R01518 (HWN34_17250, HWN34_10915), as in step 8 of module M00001.
Step 4: 3-Phospho-D-glycerate <=> 3-Phospho-D-glyceroyl phosphate. Reaction R01512 (HWN34_24845), as in step 7 of module M00001.
Step 5: 3-Phospho-D-glyceroyl phosphate <=> D-Glyceraldehyde 3-phosphate. Reaction R01061 (HWN34_05460, gap), as in step 6 of module M00001.
Step 6: D-Glyceraldehyde 3-phosphate <=> Glycerone phosphate. Reaction R01015 (HWN34_24850), as in step 5 of module M00001.
Step 7: Glycerone phosphate + D-Glyceraldehyde 3-phosphate <=> D-Fructose 1,6-bisphosphate. Reaction R01068 (HWN34_12695, fbaA), as in step 4 of module M00001.
Step 8: D-Fructose 1,6-bisphosphate <=> D-Fructose 6-phosphate. D-Fructose 1,6-bisphosphate + H2O <=> D-Fructose 6-phosphate + Orthophosphate (R00762, EC 3.1.3.11). Catalysed by fructose-1,6-bisphosphatase II: glpX (HWN34_20915).

C5 isoprenoid biosynthesis, non-mevalonate pathway (module M00096, complete in this genome)
Step 1: D-Glyceraldehyde 3-phosphate + Pyruvate <=> 1-Deoxy-D-xylulose 5-phosphate. Pyruvate + D-Glyceraldehyde 3-phosphate <=> 1-Deoxy-D-xylulose 5-phosphate + CO2 (R05636, EC 2.2.1.7). Catalysed by 1-deoxy-D-xylulose-5-phosphate synthase: HWN34_04545.
Step 2: 1-Deoxy-D-xylulose 5-phosphate <=> 2-C-Methyl-D-erythritol 4-phosphate. 2-C-Methyl-D-erythritol 4-phosphate + NADP+ <=> 1-Deoxy-D-xylulose 5-phosphate + NADPH + H+ (R05688, EC 1.1.1.267). Catalysed by 1-deoxy-D-xylulose-5-phosphate reductoisomerase: HWN34_06495.
Step 3: 2-C-Methyl-D-erythritol 4-phosphate <=> 4-(Cytidine 5'-diphospho)-2-C-methyl-D-erythritol. 2-C-Methyl-D-erythritol 4-phosphate + CTP <=> 4-(Cytidine 5'-diphospho)-2-C-methyl-D-erythritol + Diphosphate (R05633, EC 2.7.7.60). Catalysed by 2-C-methyl-D-erythritol 4-phosphate cytidylyltransferase: HWN34_13330.
Step 4: 4-(Cytidine 5'-diphospho)-2-C-methyl-D-erythritol <=> 2-Phospho-4-(cytidine 5'-diphospho)-2-C-methyl-D-erythritol. 4-(Cytidine 5'-diphospho)-2-C-methyl-D-erythritol + ATP <=> 2-Phospho-4-(cytidine 5'-diphospho)-2-C-methyl-D-erythritol + ADP (R05634, EC 2.7.1.148). Catalysed by 4-diphosphocytidyl-2-C-methyl-D-erythritol kinase: HWN34_11120.
Step 5: 2-Phospho-4-(cytidine 5'-diphospho)-2-C-methyl-D-erythritol <=> 2-C-Methyl-D-erythritol 2,4-cyclodiphosphate. 2-Phospho-4-(cytidine 5'-diphospho)-2-C-methyl-D-erythritol <=> 2-C-Methyl-D-erythritol 2,4-cyclodiphosphate + CMP (R05637, EC 4.6.1.12). Catalysed by 2-C-methyl-D-erythritol 2,4-cyclodiphosphate synthase: HWN34_13325.
Step 6: 2-C-Methyl-D-erythritol 2,4-cyclodiphosphate <=> 1-Hydroxy-2-methyl-2-butenyl 4-diphosphate. 2-C-Methyl-D-erythritol 2,4-cyclodiphosphate + 2 Reduced ferredoxin <=> 1-Hydroxy-2-methyl-2-butenyl 4-diphosphate + H2O + 2 Oxidized ferredoxin (R08689, EC 1.17.7.1). Catalysed by (E)-4-hydroxy-3-methylbut-2-enyl-diphosphate synthase: ispG (HWN34_06485). Alternatively: 1-Hydroxy-2-methyl-2-butenyl 4-diphosphate + H2O + Oxidized flavodoxin <=> 2-C-Methyl-D-erythritol 2,4-cyclodiphosphate + Reduced flavodoxin (R10859, EC 1.17.7.3). Catalysed by (E)-4-hydroxy-3-methylbut-2-enyl-diphosphate synthase: ispG.
Step 7: 1-Hydroxy-2-methyl-2-butenyl 4-diphosphate <=> Isopentenyl diphosphate. 1-Hydroxy-2-methyl-2-butenyl 4-diphosphate + 2 Reduced ferredoxin + 2 H+ <=> Isopentenyl diphosphate + 2 Oxidized ferredoxin + H2O (R05884, EC 1.17.7.4). Catalysed by 4-hydroxy-3-methylbut-2-en-1-yl diphosphate reductase: HWN34_20945.
Step 8: Isopentenyl diphosphate <=> Dimethylallyl diphosphate (R01123, EC 5.3.3.2). Catalysed by isopentenyl-diphosphate Delta-isomerase: idi (HWN34_02355).

Heme biosynthesis, bacteria, glutamyl-tRNA => coproporphyrin III => heme (module M00926, complete in this genome)
Step 1: L-Glutamyl-tRNA(Glu) <=> (S)-4-Amino-5-oxopentanoate. L-Glutamyl-tRNA(Glu) + NADPH + H+ <=> (S)-4-Amino-5-oxopentanoate + tRNA(Glu) + NADP+ (R04109, EC 1.2.1.70). Catalysed by glutamyl-tRNA reductase: HWN34_17980.
Step 2: (S)-4-Amino-5-oxopentanoate <=> 5-Aminolevulinate. 5-Aminolevulinate <=> (S)-4-Amino-5-oxopentanoate (R02272, EC 5.4.3.8). Catalysed by glutamate-1-semialdehyde 2,1-aminomutase: hemL (HWN34_18110).
Step 3: 5-Aminolevulinate <=> Porphobilinogen. 2 5-Aminolevulinate <=> Porphobilinogen + 2 H2O (R00036, EC 4.2.1.24). Catalysed by porphobilinogen synthase: hemB (HWN34_17995).
Step 4: Porphobilinogen <=> Hydroxymethylbilane. 4 Porphobilinogen + H2O <=> Hydroxymethylbilane + 4 Ammonia (R00084, EC 2.5.1.61). Catalysed by hydroxymethylbilane synthase: hemC (HWN34_17985).
Step 5: Hydroxymethylbilane <=> Uroporphyrinogen III. Hydroxymethylbilane <=> Uroporphyrinogen III + H2O (R03165, EC 4.2.1.75). Catalysed by uroporphyrinogen-III synthase: HWN34_09910, HWN34_29070; uroporphyrinogen III methyltransferase / synthase: HWN34_17990.
Step 6: Uroporphyrinogen III <=> Coproporphyrinogen III. Uroporphyrinogen III <=> Coproporphyrinogen III + 4 CO2 (R03197, EC 4.1.1.37). Catalysed by uroporphyrinogen decarboxylase: hemE (HWN34_04495).
Step 7: Coproporphyrinogen III <=> Coproporphyrin III. Coproporphyrinogen III + 3 Oxygen <=> Coproporphyrin III + 3 Hydrogen peroxide (R04178, EC 1.3.3.15). Catalysed by protoporphyrinogen/coproporphyrinogen III oxidase: hemG (HWN34_04480).
Step 8: Coproporphyrin III <=> Fe-coproporphyrin III. Fe-coproporphyrin III + 2 H+ <=> Coproporphyrin III + Fe2+ (R11329, EC 4.99.1.9). Catalysed by protoporphyrin/coproporphyrin ferrochelatase: HWN34_05750.
Step 9: Fe-coproporphyrin III <=> Heme. Fe-coproporphyrin III + 2 Hydrogen peroxide <=> Heme + 2 CO2 + 4 H2O (R11522, EC 1.3.98.5). Catalysed by hydrogen peroxide-dependent heme synthase: HWN34_04475.

Deoxyribonucleotide biosynthesis, ADP/GDP/CDP/UDP => dATP/dGTP/dCTP/dUTP (module M00053, complete in this genome)
Step 1: ADP <=> dADP. dADP + Thioredoxin disulfide + H2O <=> Thioredoxin + ADP (R02017, EC 1.17.4.1). Catalysed by ribonucleoside-diphosphate reductase alpha chain: HWN34_05975, HWN34_08565; ribonucleoside-diphosphate reductase beta chain: HWN34_08570.
Step 2: dADP <=> dATP. ATP + dADP <=> ADP + dATP (R01137, EC 2.7.4.6). Catalysed by nucleoside-diphosphate kinase: ndk (HWN34_21865).
Step 3: New starting compound: GDP <=> dGDP. dGDP + Thioredoxin disulfide + H2O <=> GDP + Thioredoxin (R02019, EC 1.17.4.1). Catalysed by ribonucleoside-diphosphate reductase alpha chain: HWN34_05975, HWN34_08565; ribonucleoside-diphosphate reductase beta chain: HWN34_08570.
Step 4: dGDP <=> dGTP. ATP + dGDP <=> ADP + dGTP (R01857, EC 2.7.4.6). Catalysed by nucleoside-diphosphate kinase: ndk.
Step 5: New starting compound: CDP <=> dCDP. dCDP + Thioredoxin disulfide + H2O <=> Thioredoxin + CDP (R02024, EC 1.17.4.1). Catalysed by ribonucleoside-diphosphate reductase alpha chain: HWN34_05975, HWN34_08565; ribonucleoside-diphosphate reductase beta chain: HWN34_08570.
Step 6: dCDP <=> dCTP. ATP + dCDP <=> ADP + dCTP (R02326, EC 2.7.4.6). Catalysed by nucleoside-diphosphate kinase: ndk.
Step 7: New starting compound: UDP <=> dUDP. dUDP + Thioredoxin disulfide + H2O <=> Thioredoxin + UDP (R02018, EC 1.17.4.1). Catalysed by ribonucleoside-diphosphate reductase alpha chain: HWN34_05975, HWN34_08565; ribonucleoside-diphosphate reductase beta chain: HWN34_08570.
Step 8: dUDP <=> dUTP. ATP + dUDP <=> ADP + dUTP (R02331, EC 2.7.4.6). Catalysed by nucleoside-diphosphate kinase: ndk.

Siroheme biosynthesis, glutamyl-tRNA => siroheme (module M00846, complete in this genome)
Step 1: L-Glutamyl-tRNA(Glu) <=> (S)-4-Amino-5-oxopentanoate. Reaction R04109 (HWN34_17980), as in step 1 of module M00926.
Step 2: (S)-4-Amino-5-oxopentanoate <=> 5-Aminolevulinate. Reaction R02272 (hemL), as in step 2 of module M00926.
Step 3: 5-Aminolevulinate <=> Porphobilinogen. Reaction R00036 (hemB), as in step 3 of module M00926.
Step 4: Porphobilinogen <=> Hydroxymethylbilane. Reaction R00084 (hemC), as in step 4 of module M00926.
Step 5: Hydroxymethylbilane <=> Uroporphyrinogen III. Reaction R03165 (HWN34_09910, HWN34_29070, HWN34_17990), as in step 5 of module M00926.
Step 6: Uroporphyrinogen III <=> Precorrin 2. 2 S-Adenosyl-L-methionine + Uroporphyrinogen III <=> 2 S-Adenosyl-L-homocysteine + Precorrin 2 (R03194, EC 2.1.1.107). Catalysed by uroporphyrin-III C-methyltransferase / precorrin-2 dehydrogenase / sirohydrochlorin ferrochelatase: cobA (HWN34_26740); uroporphyrinogen III methyltransferase / synthase: HWN34_17990.
Step 7: Precorrin 2 <=> Sirohydrochlorin. Precorrin 2 + NAD+ <=> Sirohydrochlorin + NADH + H+ (R03947, EC 1.3.1.76). Catalysed by uroporphyrin-III C-methyltransferase / precorrin-2 dehydrogenase / sirohydrochlorin ferrochelatase: cobA.
Step 8: Sirohydrochlorin <=> Siroheme. Siroheme + 2 H+ <=> Fe2+ + Sirohydrochlorin (R02864, EC 4.99.1.4). Catalysed by uroporphyrin-III C-methyltransferase / precorrin-2 dehydrogenase / sirohydrochlorin ferrochelatase: cobA.

NAD biosynthesis, aspartate => quinolinate => NAD (module M00115, complete in this genome)
Step 1: L-Aspartate <=> Iminoaspartate. L-Aspartate + Oxygen <=> Iminoaspartate + Hydrogen peroxide (R00481, EC 1.4.3.16). Catalysed by L-aspartate oxidase: HWN34_17695. Alternatively: L-Aspartate + NAD+ <=> Iminoaspartate + NADH + H+ (R07410, EC 1.4.1.21). Catalysed by aspartate dehydrogenase: HWN34_02700. Alternatively: L-Aspartate + NADP+ <=> Iminoaspartate + NADPH + H+ (R07407, EC 1.4.1.21). Catalysed by aspartate dehydrogenase: HWN34_02700.
Step 2: Iminoaspartate <=> Quinolinate. Quinolinate + 2 H2O + Orthophosphate <=> Iminoaspartate + Glycerone phosphate (R04292, EC 2.5.1.72). Catalysed by quinolinate synthase: nadA (HWN34_23830).
Step 3: Quinolinate <=> Nicotinate D-ribonucleotide. Nicotinate D-ribonucleotide + Diphosphate + CO2 <=> Quinolinate + 5-Phospho-alpha-D-ribose 1-diphosphate (R03348, EC 2.4.2.19). Catalysed by nicotinate-nucleotide pyrophosphorylase (carboxylating): HWN34_17700.
Step 4: Nicotinate D-ribonucleotide <=> Deamino-NAD+. ATP + Nicotinate D-ribonucleotide <=> Diphosphate + Deamino-NAD+ (R03005, EC 2.7.7.18). Catalysed by nicotinate-nucleotide adenylyltransferase: HWN34_22000.
Step 5: Deamino-NAD+ <=> NAD+. ATP + Deamino-NAD+ + L-Glutamine + H2O <=> AMP + Diphosphate + NAD+ + L-Glutamate (R00257, EC 6.3.5.1). Catalysed by NAD+ synthase (glutamine-hydrolysing): HWN34_23380.

UDP-MurNAc biosynthesis, Fru-6P => UDP-MurNAc (module M00995, complete in this genome)
Step 1: D-Fructose 6-phosphate <=> D-Glucosamine 6-phosphate. L-Glutamine + D-Fructose 6-phosphate <=> L-Glutamate + D-Glucosamine 6-phosphate (R00768, EC 2.6.1.16). Catalysed by glutamine---fructose-6-phosphate transaminase (isomerizing): glmS (HWN34_19075), glmS (HWN34_21145).
Step 2: D-Glucosamine 6-phosphate <=> alpha-D-Glucosamine 1-phosphate. alpha-D-Glucosamine 1-phosphate <=> D-Glucosamine 6-phosphate (R02060, EC 5.4.2.10). Catalysed by phosphoglucosamine mutase: HWN34_19055.
Step 3: alpha-D-Glucosamine 1-phosphate <=> N-Acetyl-alpha-D-glucosamine 1-phosphate. Acetyl-CoA + alpha-D-Glucosamine 1-phosphate <=> CoA + N-Acetyl-alpha-D-glucosamine 1-phosphate (R05332, EC 2.3.1.157). Catalysed by bifunctional UDP-N-acetylglucosamine pyrophosphorylase / glucosamine-1-phosphate N-acetyltransferase: glmU (HWN34_10990).
Step 4: N-Acetyl-alpha-D-glucosamine 1-phosphate <=> UDP-N-acetyl-alpha-D-glucosamine. UTP + N-Acetyl-alpha-D-glucosamine 1-phosphate <=> Diphosphate + UDP-N-acetyl-alpha-D-glucosamine (R00416, EC 2.7.7.23). Catalysed by bifunctional UDP-N-acetylglucosamine pyrophosphorylase / glucosamine-1-phosphate N-acetyltransferase: glmU.
Step 5: UDP-N-acetyl-alpha-D-glucosamine <=> UDP-N-acetyl-3-(1-carboxyvinyl)-D-glucosamine. Phosphoenolpyruvate + UDP-N-acetyl-alpha-D-glucosamine <=> UDP-N-acetyl-3-(1-carboxyvinyl)-D-glucosamine + Orthophosphate (R00660, EC 2.5.1.7). Catalysed by UDP-N-acetylglucosamine 1-carboxyvinyltransferase: HWN34_04610, murA (HWN34_09880).
Step 6: UDP-N-acetyl-3-(1-carboxyvinyl)-D-glucosamine <=> UDP-N-acetylmuramate. UDP-N-acetylmuramate + NAD+ <=> UDP-N-acetyl-3-(1-carboxyvinyl)-D-glucosamine + NADH + H+ (R03191, EC 1.3.1.98). Catalysed by UDP-N-acetylmuramate dehydrogenase: HWN34_18745. Alternatively: UDP-N-acetylmuramate + NADP+ <=> UDP-N-acetyl-3-(1-carboxyvinyl)-D-glucosamine + NADPH + H+ (R03192, EC 1.3.1.98). Catalysed by UDP-N-acetylmuramate dehydrogenase: HWN34_18745.

Glyoxylate cycle (module M00012, complete in this genome)
Step 1: Acetyl-CoA + Oxaloacetate <=> Citrate. Reaction R00351 (HWN34_11925, HWN34_21360), as in step 1 of module M00009.
Step 2: Citrate <=> cis-Aconitate. Reaction R01325 (acnA), as in step 2 of module M00009.
Step 3: cis-Aconitate <=> Isocitrate. Reaction R01900 (acnA), as in step 2 of module M00009.
Step 4: Isocitrate <=> Glyoxylate. Isocitrate <=> Succinate + Glyoxylate (R00479, EC 4.1.3.1). Catalysed by isocitrate/methylisocitrate lyase: aceA (HWN34_16175).
Step 5: Acetyl-CoA + Glyoxylate <=> (S)-Malate. (S)-Malate + CoA <=> Acetyl-CoA + H2O + Glyoxylate (R00472, EC 2.3.3.9). Catalysed by malate synthase: HWN34_03760, aceB (HWN34_16180).
Step 6: (S)-Malate <=> Oxaloacetate. Reaction R00342 (HWN34_19645), as in step 10 of module M00009.

Lycopene biosynthesis, geranylgeranyl-PP => lycopene (module M00097, complete in this genome)
Step 1: Geranylgeranyl diphosphate <=> Prephytoene diphosphate. 2 Geranylgeranyl diphosphate <=> Diphosphate + Prephytoene diphosphate (R02065, EC 2.5.1.32). Catalysed by 15-cis-phytoene synthase: hpnD (HWN34_02305), HWN34_28650.
Step 2: Prephytoene diphosphate <=> 15-cis-Phytoene. Prephytoene diphosphate <=> Diphosphate + 15-cis-Phytoene (R04218, EC 2.5.1.32). Catalysed by 15-cis-phytoene synthase: hpnD, HWN34_28650.
Step 3: 15-cis-Phytoene <=> 15,9'-dicis-Phytofluene. Reaction R09653. No gene is listed for this step.
Step 4: 15,9'-dicis-Phytofluene <=> 9,15,9'-tricis-zeta-Carotene. Reaction R09654. No gene is listed for this step.
Step 5: 9,15,9'-tricis-zeta-Carotene <=> 9,9'-dicis-zeta-Carotene. Reaction R09655. No gene is listed for this step.
Step 6: 9,9'-dicis-zeta-Carotene <=> 7,9,9'-tricis-Neurosporene. Reaction R09656. No gene is listed for this step.
Step 7: 7,9,9'-tricis-Neurosporene <=> 7,9,7',9'-tetracis-Lycopene. Reaction R09658. No gene is listed for this step.
Step 8: 7,9,7',9'-tetracis-Lycopene <=> Lycopene. Reaction R07512. No gene is listed for this step.
Step 9: From the product of step 2: 15-cis-Phytoene <=> all-trans-Phytofluene. 15-cis-Phytoene + Acceptor <=> all-trans-Phytofluene + Reduced acceptor (R09692, EC 1.3.99.28, 1.3.99.29, 1.3.99.31). Catalysed by phytoene desaturase: crtI (HWN34_28645).
Step 10: all-trans-Phytofluene <=> all-trans-zeta-Carotene. all-trans-Phytofluene + Acceptor <=> all-trans-zeta-Carotene + Reduced acceptor (R04787, EC 1.3.99.28, 1.3.99.29, 1.3.99.31). Catalysed by phytoene desaturase: crtI.
Step 11: all-trans-zeta-Carotene <=> all-trans-Neurosporene. all-trans-zeta-Carotene + Reduced acceptor + Oxygen <=> all-trans-Neurosporene + 2 H2O + Acceptor (R04798, EC 1.3.99.26, 1.3.99.28, 1.3.99.31). Catalysed by phytoene desaturase: crtI.
Step 12: all-trans-Neurosporene <=> Lycopene. all-trans-Neurosporene + Reduced acceptor + Oxygen <=> Lycopene + Acceptor + 2 H2O (R04800, EC 1.3.99.26, 1.3.99.31). Catalysed by phytoene desaturase: crtI.

Purine degradation, xanthine => urea (module M00546, complete in this genome)
Step 1: Xanthine <=> Urate. Xanthine + NAD+ + H2O <=> Urate + NADH + H+ (R02103, EC 1.17.1.4). Catalysed by xanthine dehydrogenase YagR molybdenum-binding subunit: HWN34_00345, HWN34_03745; xanthine dehydrogenase YagS FAD-binding subunit: HWN34_00350, HWN34_03750; xanthine dehydrogenase YagT iron-sulfur-binding subunit: HWN34_00355, HWN34_03755.
Step 2: Urate <=> 5-Hydroxyisourate. Urate + Oxygen + H2O <=> 5-Hydroxyisourate + Hydrogen peroxide (R02106, EC 1.7.3.3). Catalysed by urate oxidase: pucL (HWN34_03870).
Step 3: 5-Hydroxyisourate <=> 5-Hydroxy-2-oxo-4-ureido-2,5-dihydro-1H-imidazole-5-carboxylate. 5-Hydroxyisourate + H2O <=> 5-Hydroxy-2-oxo-4-ureido-2,5-dihydro-1H-imidazole-5-carboxylate (R06601, EC 3.5.2.17). Catalysed by 5-hydroxyisourate hydrolase: uraH (HWN34_03875).
Step 4: 5-Hydroxy-2-oxo-4-ureido-2,5-dihydro-1H-imidazole-5-carboxylate <=> (S)-Allantoin. 5-Hydroxy-2-oxo-4-ureido-2,5-dihydro-1H-imidazole-5-carboxylate <=> (S)-Allantoin + CO2 (R06604, EC 4.1.1.97). Catalysed by 2-oxo-4-hydroxy-4-carboxy-5-ureidoimidazoline decarboxylase: uraD (HWN34_03880), HWN34_19920.
Step 5: (S)-Allantoin <=> Allantoate. (S)-Allantoin + H2O <=> Allantoate (R02425, EC 3.5.2.5). Catalysed by allantoinase: allB (HWN34_03725).
Step 6: Allantoate <=> Urea. Allantoate + H2O <=> (S)-Ureidoglycolate + Urea (R02422, EC 3.5.3.4). Catalysed by allantoicase: alc (HWN34_21710).

Pyrimidine deoxyribonucleotide biosynthesis, UDP => dTTP (module M00938, complete in this genome)
Step 1: UDP <=> dUDP. Reaction R02018 (HWN34_05975, HWN34_08565, HWN34_08570), as in step 7 of module M00053.
Step 2: dUDP <=> dUTP. Reaction R02331 (ndk), as in step 8 of module M00053.
Step 3: dUTP <=> dUMP. dUTP + H2O <=> dUMP + Diphosphate (R02100, EC 3.6.1.23). Catalysed by dUTP diphosphatase: dut (HWN34_05705).
Step 4: dUMP <=> dTMP. 5,10-Methylenetetrahydrofolate + dUMP + NADPH + H+ <=> Tetrahydrofolate + dTMP + NADP+ (R06613, EC 2.1.1.148). Catalysed by thymidylate synthase (FAD): HWN34_06300.
Step 5: dTMP <=> dTDP. ATP + dTMP <=> ADP + dTDP (R02094, EC 2.7.4.9). Catalysed by dTMP kinase: HWN34_13920.
Step 6: dTDP <=> dTTP. ATP + dTDP <=> ADP + dTTP (R02093, EC 2.7.4.6). Catalysed by nucleoside-diphosphate kinase: ndk.

Adenine ribonucleotide degradation, AMP => Urate (module M00958, complete in this genome)
Step 1: AMP <=> IMP. Reaction R00181. No gene is listed for this step.
Step 2: IMP <=> Inosine. IMP + H2O <=> Inosine + Orthophosphate (R01126, EC 3.1.3.5). Catalysed by 5'-nucleotidase: HWN34_16925; 5'-nucleotidase: HWN34_09435.
Step 3: From the substrate of step 1: AMP <=> Adenosine. AMP + H2O <=> Adenosine + Orthophosphate (R00183, EC 3.1.3.5). Catalysed by 5'-nucleotidase: HWN34_16925; 5'-nucleotidase: HWN34_09435.
Step 4: Adenosine <=> Inosine. Adenosine + H2O <=> Inosine + Ammonia (R01560, EC 3.5.4.4). Catalysed by adenosine deaminase: HWN34_18755, HWN34_20175; purine-nucleoside/S-methyl-5'-thioadenosine phosphorylase / adenosine deaminase: pgeF (HWN34_24240).
Step 5: Inosine <=> Hypoxanthine. Inosine + Orthophosphate <=> Hypoxanthine + alpha-D-Ribose 1-phosphate (R01863, EC 2.4.2.1). Catalysed by purine-nucleoside phosphorylase: HWN34_20280; purine-nucleoside/S-methyl-5'-thioadenosine phosphorylase / adenosine deaminase: pgeF.
Step 6: Hypoxanthine <=> Xanthine. Hypoxanthine + NAD+ + H2O <=> Xanthine + NADH + H+ (R01768, EC 1.17.1.4). Catalysed by xanthine dehydrogenase YagR molybdenum-binding subunit: HWN34_00345, HWN34_03745; xanthine dehydrogenase YagS FAD-binding subunit: HWN34_00350, HWN34_03750; xanthine dehydrogenase YagT iron-sulfur-binding subunit: HWN34_00355, HWN34_03755.
Step 7: Xanthine <=> Urate. Reaction R02103 (HWN34_00345, HWN34_03745, HWN34_00350, HWN34_03750, HWN34_00355, HWN34_03755), as in step 1 of module M00546.

Menaquinone biosynthesis, futalosine pathway (module M00930, complete in this genome)
Step 1: Chorismate <=> 3-[(1-Carboxyvinyl)oxy]benzoate. Chorismate <=> 3-[(1-Carboxyvinyl)oxy]benzoate + H2O (R10666, EC 4.2.1.151). Catalysed by chorismate dehydratase: HWN34_18260.
Step 2: 3-[(1-Carboxyvinyl)oxy]benzoate <=> 6-Amino-6-deoxyfutalosine. S-Adenosyl-L-methionine + 3-[(1-Carboxyvinyl)oxy]benzoate + H2O <=> 6-Amino-6-deoxyfutalosine + L-Methionine + HCO3- (R10667, EC 2.5.1.120). Catalysed by aminodeoxyfutalosine synthase: mqnE (HWN34_18180).
Step 3: 6-Amino-6-deoxyfutalosine <=> Futalosine. 6-Amino-6-deoxyfutalosine + H2O <=> Futalosine + Ammonia (R10695, EC 3.5.4.40). Catalysed by aminodeoxyfutalosine deaminase: HWN34_06580.
Step 4: Futalosine <=> Dehypoxanthine futalosine. Futalosine + H2O <=> Dehypoxanthine futalosine + Hypoxanthine (R08587, EC 3.2.2.26). Catalysed by futalosine hydrolase: HWN34_12210.
Step 5: Dehypoxanthine futalosine <=> Cyclic dehypoxanthine futalosine. Dehypoxanthine futalosine + S-Adenosyl-L-methionine <=> Cyclic dehypoxanthine futalosine + 5'-Deoxyadenosine + L-Methionine (R08588, EC 1.21.98.1). Catalysed by cyclic dehypoxanthinyl futalosine synthase: mqnC (HWN34_18415).
Step 6: Cyclic dehypoxanthine futalosine <=> 1,4-Dihydroxy-6-naphthoate. Cyclic dehypoxanthine futalosine <=> 1,4-Dihydroxy-6-naphthoate + Glycerone (R08589, EC 4.1.99.29). Catalysed by 5,8-dihydroxy-2-naphthoate synthase: HWN34_12215.

Ornithine-ammonia cycle (module M00978, complete in this genome)
Step 1: Ammonia <=> L-Glutamine. ATP + L-Glutamate + Ammonia <=> ADP + Orthophosphate + L-Glutamine (R00253, EC 6.3.1.2). Catalysed by glutamine synthetase: glnA (HWN34_23405), HWN34_23540, glnA (HWN34_23665), HWN34_26360.
Step 2: L-Glutamine <=> Carbamoyl phosphate. 2 ATP + L-Glutamine + HCO3- + H2O <=> 2 ADP + Orthophosphate + L-Glutamate + Carbamoyl phosphate (R00575, EC 6.3.5.5). Catalysed by carbamoyl-phosphate synthase large subunit: carB (HWN34_27105); carbamoyl-phosphate synthase small subunit: carA (HWN34_27100).
Step 3: Carbamoyl phosphate <=> L-Citrulline. Carbamoyl phosphate + L-Ornithine <=> Orthophosphate + L-Citrulline (R01398, EC 2.1.3.3). Catalysed by ornithine carbamoyltransferase: argF (HWN34_04765).
Step 4: L-Citrulline <=> N-(L-Arginino)succinate. ATP + L-Citrulline + L-Aspartate <=> AMP + Diphosphate + N-(L-Arginino)succinate (R01954, EC 6.3.4.5). Catalysed by argininosuccinate synthase: argG (HWN34_08250).
Step 5: N-(L-Arginino)succinate <=> L-Arginine. N-(L-Arginino)succinate <=> Fumarate + L-Arginine (R01086, EC 4.3.2.1). Catalysed by argininosuccinate lyase: argH (HWN34_26645).
Step 6: L-Arginine <=> CO2 + Ammonia. L-Arginine + 2 H2O <=> L-Ornithine + CO2 + 2 Ammonia (R13308, EC 3.5.3.27). Catalysed by arginine dihydrolase: HWN34_23285.

Ornithine biosynthesis, glutamate => ornithine (module M00028, complete in this genome)
Step 1: L-Glutamate <=> N-Acetyl-L-glutamate. Acetyl-CoA + L-Glutamate <=> CoA + N-Acetyl-L-glutamate (R00259, EC 2.3.1.1). Catalysed by amino-acid N-acetyltransferase: HWN34_17725; glutamate N-acetyltransferase / amino-acid N-acetyltransferase: argJ (HWN34_26595); N-acetylglutamate synthase: HWN34_09055.
Step 2: N-Acetyl-L-glutamate <=> N-Acetyl-L-glutamate 5-phosphate. ATP + N-Acetyl-L-glutamate <=> ADP + N-Acetyl-L-glutamate 5-phosphate (R02649, EC 2.7.2.8). Catalysed by acetylglutamate kinase: argB (HWN34_26600).
Step 3: N-Acetyl-L-glutamate 5-phosphate <=> N-Acetyl-L-glutamate 5-semialdehyde. N-Acetyl-L-glutamate 5-semialdehyde + Orthophosphate + NADP+ <=> N-Acetyl-L-glutamate 5-phosphate + NADPH + H+ (R03443, EC 1.2.1.38). Catalysed by N-acetyl-gamma-glutamyl-phosphate reductase: HWN34_26590.
Step 4: N-Acetyl-L-glutamate 5-semialdehyde <=> N-Acetylornithine. N-Acetylornithine + 2-Oxoglutarate <=> N-Acetyl-L-glutamate 5-semialdehyde + L-Glutamate (R02283, EC 2.6.1.11). Catalysed by acetylornithine/N-succinyldiaminopimelate aminotransferase: HWN34_26605.
Step 5: N-Acetylornithine <=> L-Ornithine. N-Acetylornithine + L-Glutamate <=> L-Ornithine + N-Acetyl-L-glutamate (R02282, EC 2.3.1.35). Catalysed by glutamate N-acetyltransferase / amino-acid N-acetyltransferase: argJ.

Guanine ribonucleotide biosynthesis, IMP => GDP,GTP (module M00050, complete in this genome)
Step 1: IMP <=> Xanthosine 5'-phosphate. IMP + NAD+ + H2O <=> Xanthosine 5'-phosphate + NADH + H+ (R01130, EC 1.1.1.205). Catalysed by IMP dehydrogenase: guaB (HWN34_19280), HWN34_19285.
Step 2: Xanthosine 5'-phosphate <=> GMP. ATP + Xanthosine 5'-phosphate + Ammonia <=> AMP + Diphosphate + GMP (R01230, EC 6.3.5.2). Catalysed by GMP synthase (glutamine-hydrolysing): guaA (HWN34_19360). Alternatively: ATP + Xanthosine 5'-phosphate + L-Glutamine + H2O <=> AMP + Diphosphate + GMP + L-Glutamate (R01231, EC 6.3.5.2). Catalysed by GMP synthase (glutamine-hydrolysing): guaA.
Step 3: GMP <=> GDP. ATP + GMP <=> ADP + GDP (R00332, EC 2.7.4.8). Catalysed by guanylate kinase: gmk (HWN34_27125).
